AGORA2 Enterococcus faecalis B5076: Inositol phosphate metabolism
Organism: Enterococcus faecalis B5076
3 reactions and 1 gene.

- H2O + 1D-myo-inositol 1-phosphate(2-) => myo-inositol + phosphate in the cytosol. Myo-Inositol 1-Phosphatase (EC 3.1.3.25), encoded by SQU_RS14970.
- H2O + 1D-myo-inositol 3-phosphate(2-) => myo-inositol + phosphate in the cytosol. Myo-Inositol 3-Phosphatase (EC 3.1.3.25), encoded by SQU_RS14970.
- H2O + 1D-myo-inositol 4-phosphate(2-) => myo-inositol + phosphate in the cytosol. Myo-Inositol 4-Phosphatase (EC 3.1.3.25), encoded by SQU_RS14970.